Path2Models BMID000000141636: Ascorbate and aldarate metabolism
Organism: Streptococcus pneumoniae (strain CGSP14)
6 reactions and 17 genes.
The model assigns no subsystems; reactions are grouped by the KEGG pathway of their KEGG reaction, so a group may be only a fragment of its pathway. Arrows are two-way because the pipeline did not curate directions.

1. L-ribulose-5-phosphate 4-epimerase (MNXR4588_i), EC 5.1.3.4
   D-xylulose 5-phosphate(2-) <-> L-ribulose 5-phosphate(2-)  (intracellular)
   Genes: SPCG_1998 or MetaCyc_GI38_2049_MONOMER

2. L-ribulose-5-phosphate 3-epimerase (MNXR5347_i), EC 5.-.-.-, 5.1.3.1, 5.1.3.22
   L-xylulose 5-phosphate(2-) <-> L-ribulose 5-phosphate(2-)  (intracellular)
   Genes: SPCG_1999 or SPCG_2000 or MetaCyc_GI38_2050_MONOMER or MetaCyc_GI38_2051_MONOMER

3. UDP-glucose:NAD+ 6-oxidoreductase (MNXR24865_i), EC 1.1.1.22
   H2O + UDP-D-glucose(2-) + 2 NAD(+) <-> 3 H(+) + 2 NADH(2-) + UDP-alpha-D-glucuronate(3-)  (intracellular)
   Genes: SPCG_0142 or MetaCyc_GI38_148_MONOMER

4. R07671 (MNXR60472_i), EC 2.7.1.69
   ascorbate + Protein N(pi)-phospho-L-histidine <-> Protein histidine + L-ascorbate-6-phosphate  (intracellular)
   Genes: SPCG_2002 or SPCG_2003 or SPCG_2004 or SPCG_2098 or SPCG_2099

5. R07677 (MNXR30752_i), EC 3.1.1.-
   H2O + L-ascorbate-6-phosphate <-> H(+) + 3-dehydro-L-gulonate 6-phosphate  (intracellular)
   Genes: SPCG_1996 or MetaCyc_GI38_2047_MONOMER

6. 3-dehydro-L-gulonate-6-phosphate carboxy-lyase (MNXR3177_i), EC 4.1.1.85
   H(+) + 3-dehydro-L-gulonate 6-phosphate <-> L-xylulose 5-phosphate(2-) + CO(2)  (intracellular)
   Genes: SPCG_2001 or MetaCyc_GI38_2052_MONOMER

Genes: SPCG_2001, MetaCyc_GI38_2052_MONOMER, SPCG_1998, MetaCyc_GI38_2049_MONOMER, SPCG_1999, SPCG_2000, MetaCyc_GI38_2050_MONOMER, MetaCyc_GI38_2051_MONOMER, SPCG_0142, MetaCyc_GI38_148_MONOMER, SPCG_2002, SPCG_2003, SPCG_2004, SPCG_2098, SPCG_2099, SPCG_1996, MetaCyc_GI38_2047_MONOMER